Peptidoglycan biosynthesis in Bifidobacterium animalis subsp. animalis (strain ATCC 25527 / DSM 20104 / JCM 1190 / R101-8)
Subsystem of Path2Models BMID000000142217, a genome-scale metabolic model of Bifidobacterium animalis subsp. animalis (strain ATCC 25527 / DSM 20104 / JCM 1190 / R101-8). It holds 15 reactions and 11 genes.
The model assigns no subsystems; reactions are grouped by the KEGG pathway of their KEGG reaction, so a group may be only a fragment of its pathway. Arrows are two-way because the pipeline did not curate directions.

reaction | equation | compartment | EC | gene rule | PMID
MNXR5251_i: UDP-N-acetylmuramoyl-L-alanyl-D-glutamyl-meso-2,6-diaminoheptanedioate:D-alanyl-D-alanine ligase(ADP-forming) | H(+) + UDP-N-acetylmuramoyl-L-alanyl-D-glutamyl-6-carboxy-L-lysyl-D-alanyl-D-alanine + ADP + phosphate ⇌ UDP-N-acetylmuramoyl-L-alanyl-D-gamma-glutamyl-meso-2,6-diaminoheptanedioate(4-) + ATP + D-alanyl-D-alanine | intracellular | 6.3.2.10, 6.3.2.15 | BANAN_05870 | -
MNXR614_i: D-alanine:D-alanine ligase (ADP-forming) | H(+) + D-alanyl-D-alanine + ADP + phosphate ⇌ 2 D-alanine zwitterion + ATP | intracellular | 6.3.2.4 | BANAN_01290 | -
MNXR56012_i: UDP-N-acetylmuramoyl-L-alanyl-D-glutamyl-L-lysine:alanyl-D-alanine ligase (ADP-forming) | H(+) + ADP + UDP-N-acetyl-alpha-D-muramoyl-L-alanyl-gamma-D-glutamyl-L-lysyl-D-alanyl-D-alanine + phosphate ⇌ ATP + D-alanyl-D-alanine + UDP-N-acetylmuramoyl-L-alanyl-D-gamma-glutamyl-L-lysine(3-) | intracellular | 6.3.2.10 | BANAN_05870 | -
MNXR5186_i: UDP-N-acetylmuramoyl-L-alanyl-D-glutamate:(L)-meso-2,6-diaminoheptanedioate gamma-ligase (ADP-forming) | H(+) + UDP-N-acetylmuramoyl-L-alanyl-D-gamma-glutamyl-meso-2,6-diaminoheptanedioate(4-) + ADP + phosphate ⇌ ATP + meso-2,6-diaminopimelic acid dizwitterion + UDP-N-acetylmuramoyl-L-alanyl-D-glutamate(4-) | intracellular | 6.3.2.13 | BANAN_05755 | -
MNXR5205_i: UDP-N-acetylmuramoyl-L-alanine:D-glutamate ligase(ADP-forming) | H(+) + ADP + phosphate + UDP-N-acetylmuramoyl-L-alanyl-D-glutamate(4-) ⇌ UDP-N-acetylmuramoyl-L-alaninate(3-) + ATP + D-glutamate | intracellular | 6.3.2.9 | BANAN_05860 | -
MNXR55986_i: UDP-N-acetylmuramate:L-alanine ligase (ADP-forming) | H(+) + UDP-N-acetylmuramoyl-L-alaninate(3-) + ADP + phosphate ⇌ ATP + L-alanine zwitterion + UDP-N-acetyl-alpha-D-muramate | intracellular | 6.3.2.8 | BANAN_05845 | -
MNXR56251_i: UDP-N-acetylmuramate:NADP+ oxidoreductase | H(+) + NADH(2-) + UDP-N-acetyl-3-O-(1-carboxylatovinyl)-alpha-D-glucosamine ⇌ UDP-N-acetyl-alpha-D-muramate + NAD(+) | intracellular | 1.1.1.158 | BANAN_01920 | -
MNXR55988_i: UDP-N-acetylmuramate:NADP+ oxidoreductase | H(+) + UDP-N-acetyl-3-O-(1-carboxylatovinyl)-alpha-D-glucosamine + NADPH ⇌ NADP(+) + UDP-N-acetyl-alpha-D-muramate | intracellular | 1.1.1.158 | BANAN_01920 | -
MNXR56541_i: undecaprenyl-diphosphate phosphohydrolase | H2O + Undecaprenyl diphosphate ⇌ H(+) + ditrans,octacis-undecaprenyl phosphate + phosphate | intracellular | 3.6.1.27 | BANAN_04145 | -
MNXR59903_i: UDPMurAc(oyl-L-Ala-D-gamma-Glu-L-Lys-D-Ala-D-Ala):undecaprenyl-phosphate phospho-N-acetylmuramoyl-pentapeptide-transferase | undecaprenyldiphosphonato-N-acetylmuramoyl-L-alanyl-D-gamma-glutamyl-L-lysyl-D-alanyl-D-alanine + UMP(2-) ⇌ UDP-N-acetyl-alpha-D-muramoyl-L-alanyl-gamma-D-glutamyl-L-lysyl-D-alanyl-D-alanine + ditrans,octacis-undecaprenyl phosphate | intracellular | 2.7.8.13 | BANAN_05865 | -
MNXR36199_i: UDP-N-acetylmuramoyl-L-alanyl-gamma-D-glutamyl-meso-2,6-diaminopimeloyl-D-alanyl-D-alanine:undecaprenyl-phosphate phospho-N-acetylmuramoyl-pentapeptide-transferase | UDP-N-acetylmuramoyl-L-alanyl-D-glutamyl-6-carboxy-L-lysyl-D-alanyl-D-alanine + ditrans,octacis-undecaprenyl phosphate ⇌ N-acetylmuramoyl-L-alanyl-D-glutamyl-meso-2,6-diaminopimelyl-D-alanyl-D-alanine-diphosphoundecaprenol + UMP(2-) | intracellular | 2.7.8.13 | BANAN_05865 | -
MNXR55985_i: UDP-N-acetyl-D-glucosamine:undecaprenyl-diphospho-N-acetylmuramoyl-L-alanyl-gamma-D-glutamyl-meso-2,6-diaminopimeloyl-D-alanyl-D-alanine 4-beta-N-acetylglucosaminlytransferase | H(+) + N-acetylmuramoyl-L-alanyl-D-glutamyl-meso-2,6-diaminopimelyl-D-alanyl-D-alanine-diphosphoundecaprenyl-N-acetylglucosamine + UDP ⇌ N-acetylmuramoyl-L-alanyl-D-glutamyl-meso-2,6-diaminopimelyl-D-alanyl-D-alanine-diphosphoundecaprenol + UDP-N-acetyl-alpha-D-glucosamine(2-) | intracellular | 2.4.1.227 | BANAN_05850 | -
MNXR55980_i: Phosphoenolpyruvate:UDP-N-acetyl-D-glucosamine 1-carboxyvinyl-transferase | UDP-N-acetyl-alpha-D-glucosamine(2-) + phosphoenolpyruvate ⇌ UDP-N-acetyl-3-O-(1-carboxylatovinyl)-alpha-D-glucosamine + phosphate | intracellular | 2.5.1.7 | BANAN_01275 | -
MNXR55984_i: UDP-N-acetyl-D-glucosamine:N-acetyl-alpha-D-muramyl(oyl-L-Ala-gamma-D-Glu-L-Lys-D-Ala-D-Ala)-diphosphoundecaprenol 4-beta-N-acetylglucosaminlytransferase | H(+) + undecaprenyldiphosphonato-N-acetyl-(N-acetylglucosaminyl)muramoyl-L-alanyl-gamma-D-glutamyl-L-lysyl-D-alanyl-D-alanine + UDP ⇌ undecaprenyldiphosphonato-N-acetylmuramoyl-L-alanyl-D-gamma-glutamyl-L-lysyl-D-alanyl-D-alanine + UDP-N-acetyl-alpha-D-glucosamine(2-) | intracellular | 2.4.1.227 | BANAN_05850 | -
MNXR60920_i: L-alanyl-tRNA:undecaprenyl-diphospho-N-acetylmuramoyl-(N-acetylglucosamine)-L-alanyl-gamma-D-glutamyl-L-lysyl-(L-alanyl)-D-alanyl-D-alanine alanyltransferase | Undecaprenyl-diphospho-N-acetylmuramoyl-(N-acetylglucosamine)-L-alanyl-gamma-D-glutamyl-L-lysyl-(L-alanyl-L-alanyl)-D-alanyl-D-alanine + tRNA(Ala) ⇌ Undecaprenyl-diphospho-N-acetylmuramoyl-(N-acetylglucosamine)-L-alanyl-gamma-D-glutamyl-L-lysyl-(L-alanyl)-D-alanyl-D-alanine + Ala-tRNA(Ala) | intracellular | 2.3.2.- | BANAN_01510 | -